6-hydroxymethyl-dihydropterin diphosphate biosynthesis III (Chlamydia) in an organism or community that the file does not name
Subsystem of filtered-Reactions.tbl (DriesClose/Validation-PaRMMoSaHN), a genome-scale metabolic model of an organism or community that the file does not name. It holds 3 reactions and 2 genes.

- 3 H2O + GTP → PPi + 3 H+ + Formate + 2,5-Diamino-6-(5'-phosphoribosylamino)-4-pyrimidineone in the cytosol. GTP 7,8-8,9-dihydrolase (diphosphate-forming) (EC 3.5.4.25), encoded by KDHFCO_07945.
- ATP + 6-hydroxymethyl dihydropterin → H+ + AMP + 2-Amino-4-hydroxy-6-hydroxymethyl-7-8-dihydropteridinediphosphate in the cytosol. ATP:2-amino-4-hydroxy-6-hydroxymethyl-7,8-dihydropteridine 6'-pyrophosphotransferase (EC 2.7.6.3), encoded by KDHFCO_07010.
- ATP + 2-amino-6-[1-hydroxyethyl]-7-methyl-7,8-dihydropterin → 2 H+ + AMP + [1-(2-amino-7-methyl-4-oxo-7,8-dihydro-3H-pteridin-6-yl)]ethyl diphosphate in the cytosol. 2-amino-4-hydroxy-6-hydroxymethyldihydropteridine diphosphokinase (EC 2.7.6.3), encoded by KDHFCO_07010.